AGORA2 Enterococcus faecalis TX4000: Vitamin B6 metabolism
Organism: Enterococcus faecalis TX4000
6 reactions and 8 genes.

1. 4-Hydroxy-L-threonine synthase, EC 4.2.3.1
   H2O + O-Phospho-4-hydroxy-L-threonine => 4-Hydroxy-L-threonine + phosphate  (cytosol)
   Genes: WP_002368976.1 or HMPREF9496_RS07485

2. 4-Hydroxy-L-threonine decarboxylase
   4-Hydroxy-L-threonine + H+ <=> 3-Aminopropane-1,2-diol + CO2  (cytosol)
   Genes: WP_002355939.1

3. Erythronate 4-phosphate (4per) dehydrogenase, EC 1.1.1.290
   4-Phospho-D-erythronate + NAD+ <=> H+ + NADH + 2-Oxo-3-hydroxy-4-phosphobutanoate  (cytosol)
   Genes: 749493.3.2606_4.peg

4. Pyridoxamine Kinase, EC 2.7.1.35
   ATP + Pyridoxamine => ADP + H+ + Pyridoxamine 5-phosphate  (cytosol)
   Genes: WP_002388311.1 or HMPREF9496_RS07490

5. Pyridoxal Kinase, EC 2.7.1.35
   ATP + Pyridoxal => ADP + H+ + Pyridoxal 5-phosphate  (cytosol)
   Genes: 749493.3.2030_12.peg or 749493.3.2130_12.peg

6. Pyridoxine Kinase, EC 2.7.1.35
   ATP + Pyridoxine => ADP + H+ + Pyridoxine 5-phosphate  (cytosol)
   Genes: WP_002388311.1 or HMPREF9496_RS07490